Glycine, serine and threonine metabolism in Oleidesulfovibrio alaskensis G20
Subsystem of KBase model GCF_000012665.1, a genome-scale metabolic model of Oleidesulfovibrio alaskensis G20. It holds 15 reactions and 18 genes.
The model file names no subsystems; reactions are grouped by the subsystem or pathway that their identifiers have in BiGG, VMH, KEGG or MetaCyc, so a group may be only a fragment of its pathway.

- ATP + L-Aspartate <-> ADP + 4-Phospho-L-aspartate in the cytosol. ATP:L-aspartate 4-phosphotransferase (EC 2.7.2.4), encoded by DDE_RS09410.
- NADPH + H+ + 4-Phospho-L-aspartate -> NADP + Phosphate + L-Aspartate4-semialdehyde in the cytosol. L-Aspartate-4-semialdehyde:NADP+ oxidoreductase (phosphorylating) (EC 1.2.1.11), encoded by DDE_RS01075.
- NAD + L-Homoserine <-> NADH + H+ + L-Aspartate4-semialdehyde in the cytosol. L-Homoserine:NAD+ oxidoreductase (EC 1.1.1.3), encoded by DDE_RS12585.
- NADP + L-Homoserine <-> NADPH + H+ + L-Aspartate4-semialdehyde in the cytosol. L-Homoserine:NADP+ oxidoreductase (EC 1.1.1.3), encoded by DDE_RS12585.
- ATP + Glycerate <-> ADP + H+ + 3-Phosphoglycerate in the cytosol. ATP:(R)-glycerate 3-phosphotransferase (EC 2.7.1.31), encoded by DDE_RS12665.
- NAD + 3-Phosphoglycerate <-> NADH + H+ + 3-Phosphonooxypyruvate in the cytosol. 3-Phospho-D-glycerate:NAD+ 2-oxidoreductase (EC 1.1.1.95), encoded by DDE_RS16935 and DDE_RS07645.
- H2O + O-Phospho-L-homoserine -> Phosphate + L-Threonine in the cytosol. O-phospho-L-homoserine phosphate-lyase (adding water;L-threonine-forming) (EC 4.2.3.1, 4.2.99.2), encoded by DDE_RS00695.
- L-Threonine <-> Glycine + Acetaldehyde in the cytosol. L-threonine acetaldehyde-lyase (glycine-forming) (EC 4.1.2.5), encoded by DDE_RS07530.
- H2O + Glycine + 5-10-Methylenetetrahydrofolate <-> L-Serine + Tetrahydrofolate in the cytosol. 5,10-Methylenetetrahydrofolate:glycine hydroxymethyltransferase (EC 2.1.2.1), encoded by DDE_RS11210.
- L-Serine <-> NH3 + Pyruvate in the cytosol. L-serine ammonia-lyase (EC 4.2.1.13, 4.3.1.17, 4.3.1.19), encoded by DDE_RS14290 and DDE_RS13945.
- L-Serine + Indoleglycerol phosphate -> H2O + L-Tryptophan + Glyceraldehyde3-phosphate in the cytosol. L-serine hydro-lyase [adding 1-C-(indol-3-yl)glycerol 3-phosphate; L-tryptophan and glyceraldehyde-3-phosphate-forming] (EC 4.2.1.20), encoded by DDE_RS15955 and DDE_RS15960.
- Tetrahydrofolate + S-Aminomethyldihydrolipoylprotein -> NH3 + 5-10-Methylenetetrahydrofolate + Dihydrolipolprotein in the cytosol. S-aminomethyldihydrolipoylprotein:(6S)-tetrahydrofolate aminomethyltransferase (ammonia-forming) (EC 2.1.2.10), encoded by DDE_RS09155 and DDE_RS07700.
- NAD + Dihydrolipolprotein <-> NADH + H+ + Lipoylprotein in the cytosol. dihydrolipoylprotein:NAD+ oxidoreductase (EC 1.8.1.4), encoded by DDE_RS07685 or DDE_RS07700 or (DDE_RS07690 and DDE_RS07700 and DDE_RS07695).
- Glycine + H+ + Lipoylprotein -> CO2 + S-Aminomethyldihydrolipoylprotein in the cytosol. glycine:lipoylprotein oxidoreductase (decarboxylating and acceptor-aminomethylating) (EC 1.4.4.2), encoded by DDE_RS07690 or DDE_RS07695.
- L-Threonine -> NH3 + 2-Oxobutyrate in the cytosol. L-threonine ammonia-lyase (2-oxobutanoate-forming) (EC 4.3.1.19), no gene assigned.

Genes: DDE_RS14290, DDE_RS13945, DDE_RS07685, DDE_RS07700, DDE_RS07690, DDE_RS07695, DDE_RS09410, DDE_RS12665, DDE_RS11210, DDE_RS12585, DDE_RS01075, DDE_RS00695, DDE_RS16935, DDE_RS07645, DDE_RS09155, DDE_RS07530, DDE_RS15955, DDE_RS15960